Cardiolipin Biosynthesis CL(12:0/a-13:0/a-15:0/i-19:0) (SMP0266270, PW268064)

Organism: Mus musculus
Category: Metabolite Pathway / Metabolic
Propagated by homology from PW193574

Reactions among these elements
1. Dihydroxyacetone phosphate + NADH => Glycerol 3-phosphate + NAD; catalyst: Glycerol-3-phosphate dehydrogenase [NAD(+)], cytoplasmic (Gpd1)
2. Lauroyl-CoA + Glycerol 3-phosphate => Coenzyme A + LysoPA(12:0/0:0); catalyst: Glycerol-3-phosphate acyltransferase (Gpam), glycerol-3-phosphate acyltransferase

Proteins
Glycerol-3-phosphate dehydrogenase [NAD(+)], cytoplasmic (Gpd1, P13707); Glycerol-3-phosphate dehydrogenase [NAD(+)], cytoplasmic (Gpd1, Q5DTS5); 1-Acyl-sn-glycerol-3-phosphate acyltransferase epsilon (Agpat5, Q9D1E8); 1-acyl-sn-glycerol-3-phosphate acyltransferase epsilon (Agpat5, Q8CGN6); Phosphatidate cytidylyltransferase 2 (Cds2, Q99L43); Phosphatidate cytidylyltransferase 2 (Cds2, Q6NSU1); CDP-diacylglycerol--glycerol-3-phosphate 3-phosphatidyltransferase, mitochondrial (Pgs1, Q8BHF7); CDP-diacylglycerol--glycerol-3-phosphate 3-phosphatidyltransferase, mitochondrial (Pgs1, Q8R4R7); Phosphatidylglycerophosphatase and protein-tyrosine phosphatase 1 (Ptpmt1, Q66GT5); Phosphatidylglycerophosphatase and protein-tyrosine phosphatase 1 (Ptpmt1, Q9D622); Glycerol-3-phosphate acyltransferase; Cardiolipin synthase

Genes in the diagram
Gpam, Crls1

Metabolites
Anteisotridecanoyl-CoA; CDP-DG(a-15:0/i-19:0); Coenzyme A; Cytidine monophosphate; Cytidine triphosphate; Dihydroxyacetone phosphate; Glycerol 3-phosphate; Hydrogen Ion; Lauroyl-CoA; LysoPA(12:0/0:0); NAD; NADH; PG(16:0/16:0); Phosphate; Pyrophosphate; Water

Summary
Cardiolipin (CL) is an important component of the inner mitochondrial membrane where it constitutes about 20% of the total lipid composition. It is essential for the optimal function of numerous enzymes that are involved in mitochondrial energy metabolism (Wikipedia). Cardiolipin biosynthesis occurs mainly in the mitochondria, but there also exists an alternative synthesis route for CDP-diacylglycerol that takes place in the endoplasmic reticulum. This second route may supplement this pathway. All membrane-localized enzymes are coloured dark green in the image. First, dihydroxyacetone phosphate (or glycerone phosphate) from glycolysis is used by the cytosolic enzyme glycerol-3-phosphate dehydrogenase [NAD(+)] to synthesize sn-glycerol 3-phosphate. Second, the mitochondrial outer membrane enzyme glycerol-3-phosphate acyltransferase esterifies an acyl-group to the sn-1 position of sn-glycerol 3-phosphate to form 1-acyl-sn-glycerol 3-phosphate (lysophosphatidic acid or LPA). Third, the enzyme 1-acyl-sn-glycerol-3-phosphate acyltransferase converts LPA into phosphatidic acid (PA or 1,2-diacyl-sn-glycerol 3-phosphate) by esterifying an acyl-group to the sn-2 position of the glycerol backbone. PA is then transferred to the inner mitochondrial membrane to continue cardiolipin synthesis. Fourth, magnesium-dependent phosphatidate cytidylyltransferase catalyzes the conversion of PA into CDP-diacylglycerol. Fifth, CDP-diacylglycerol--glycerol-3-phosphate 3-phosphatidyltransferase synthesizes phosphatidylglycerophosphate (PGP). Sixth, phosphatidylglycerophosphatase and protein-tyrosine phosphatase dephosphorylates PGP to form phosphatidylglycerol (PG). Last, cardiolipin synthase catalyzes the synthesis of cardiolipin by transferring a phosphatidyl group from a second CDP-diacylglycerol to PG. It requires a divalent metal cation cofactor.

References
PMID 3027100, PMID 3755721, PMID 3015943, PMID 1721057, PMID 16682971, PMID 16141072